glycerol degradation I in an organism or community that the file does not name
Subsystem of bin_015 (David-Lee86/min-com-choc), a genome-scale metabolic model of an organism or community that the file does not name. It holds 3 reactions and 3 genes.

1. glycerol transport in/out via diffusion reversible (TRANS-RXN-131)
   glycerol [extracellular] -> glycerol [cytosol]

2. ATP:glycerol 3-phosphotransferase (GLYCEROL-KIN-RXN)
   glycerol + ATP -> H+ + sn-glycerol 3-phosphate + ADP  (cytosol)
   Genes: bin_015_contig16_27421_28920_-

3. DL-glycerol 3-phosphate oxidase (misleading) (RXN-15745)
   an electron-transfer quinone + sn-glycerol 3-phosphate -> an electron-transfer quinol + glycerone phosphate  (cytosol)
   Genes: (bin_015_contig16_30386_31300_-) or (bin_015_contig16_29814_30380_-)

Genes: bin_015_contig16_27421_28920_-, bin_015_contig16_30386_31300_-, bin_015_contig16_29814_30380_-